Path2Models BMID000000140249: Lipoic acid metabolism
Organism: Granulicella mallensis (strain ATCC BAA-1857 / DSM 23137 / MP5ACTX8)
4 reactions and 2 genes.
The model assigns no subsystems; reactions are grouped by the KEGG pathway of their KEGG reaction, so a group may be only a fragment of its pathway. Arrows are two-way because the pipeline did not curate directions.

- 2 5'-deoxyadenosine + 2 L-methionine zwitterion + a [lipoyl-carrier protein] N6-lipoyl-L-lysine <-> 2 S-adenosyl-L-methionine + Protein N6-(octanoyl)lysine + 2 a sulfur acceptor in the intracellular. protein N6-(octanoyl)lysine:sulfur sulfurtransferase (EC 2.8.1.8), encoded by AciX8_0427.
- apoprotein + octanoyl-[acyl-carrier protein] <-> Protein N6-(octanoyl)lysine + holo-[acyl-carrier protein] in the intracellular. octanoyl-[acp]:protein N6-octanoyltransferase (EC 2.3.1.181), encoded by AciX8_4852.
- holo-[acyl-carrier protein] + a [lipoyl-carrier protein] N6-lipoyl-L-lysine <-> Lipoyl-[acp] + apoprotein in the intracellular. lipoyl-[acp]:protein N6-lipoyltransferase (EC 2.3.1.181), encoded by AciX8_4852.
- 2 5'-deoxyadenosine + 2 L-methionine zwitterion + Lipoyl-[acp] <-> 2 S-adenosyl-L-methionine + 2 a sulfur acceptor + octanoyl-[acyl-carrier protein] in the intracellular. octanoyl-[acp]:sulfur sulfurtransferase (EC 2.8.1.8), encoded by AciX8_0427.